A KEGG organism pathway
Organism: Escherichia coli O104:H4 2009EL-2050 (EAEC) (Prokaryotes > Bacteria > Enterobacteria > Escherichia)
Derived from the reference map by orthology, which does not show that the pathway is active here.

Reactions:
- L-Selenocysteine => L-Alanine + Hydrogen selenide. L-Selenocysteine + Reduced acceptor <=> Hydrogen selenide + L-Alanine + Acceptor (R03599, EC 4.4.1.16). Catalysed by cysteine desulfurase / selenocysteine lyase: O3M_11800.
- Hydrogen selenide => Selenophosphoric acid. ATP + Hydrogen selenide + H2O <=> AMP + Selenophosphoric acid + Orthophosphate (R03595, EC 2.7.9.3). Catalysed by selenide, water dikinase: O3M_11110.
- L-Seryl-tRNA(Sec) + Selenophosphoric acid => L-Selenocysteinyl-tRNA(Sec). L-Seryl-tRNA(Sec) + Selenophosphoric acid <=> L-Selenocysteinyl-tRNA(Sec) + Orthophosphate (R08219, EC 2.9.1.1). Catalysed by L-seryl-tRNA(Ser) seleniumtransferase: O3M_00920.
- Selenate => Adenylyl selenate. ATP + Selenate <=> Diphosphate + Adenylyl selenate (R04929, EC 2.7.7.4). Catalysed by sulfate adenylyltransferase subunit 1: cysN (O3M_05820); sulfate adenylyltransferase subunit 2: O3M_05815.
- L-Selenocysteine => L-Selenocystathionine. O-Phosphorylhomoserine + L-Selenocysteine <=> L-Selenocystathionine + Orthophosphate (R04944, EC 2.5.1.48). Catalysed by cystathionine gamma-synthase: O3M_24060.
- L-Selenocystathionine => Selenohomocysteine. L-Selenocystathionine + H2O <=> Selenohomocysteine + Ammonia + Pyruvate (R04941, EC 4.4.1.13). Catalysed by cysteine-S-conjugate beta-lyase: O3M_03925; cysteine-S-conjugate beta-lyase: O3M_12090.
- Selenohomocysteine => L-Selenomethionine. Selenohomocysteine + 5-Methyltetrahydropteroyltri-L-glutamate <=> L-Selenomethionine + Tetrahydropteroyltri-L-glutamate (R09365, EC 2.1.1.13, 2.1.1.14). Catalysed by 5-methyltetrahydrofolate--homocysteine methyltransferase: metH (O3M_23705); 5-methyltetrahydropteroyltriglutamate--homocysteine methyltransferase: O3M_24630.
- L-Selenomethionine => Selenomethionyl-tRNA(Met). ATP + L-Selenomethionine + tRNA(Met) <=> AMP + Diphosphate + Selenomethionyl-tRNA(Met) (R04773, EC 6.1.1.10). Catalysed by methionyl-tRNA synthetase: metG (O3M_08825), metG (O3M_25674).
- L-Selenocysteine => L-Selenocystathionine. O-Succinyl-L-homoserine + L-Selenocysteine <=> L-Selenocystathionine + Succinate (R04946, EC 2.5.1.48). Catalysed by cystathionine gamma-synthase: O3M_24060.
- Selenate => Selenite. Selenite + H2O + Ferricytochrome c <=> Selenate + Ferrocytochrome c (R07229, EC 1.97.1.9). Catalysed by Tat-targeted selenate reductase subunit YnfE: O3M_12645; Tat-targeted selenate reductase subunit YnfF: O3M_12640; putative selenate reductase: O3M_05120; putative selenate reductase molybdopterin-binding subunit: O3M_05105; putative selenate reductase FAD-binding subunit: O3M_05110.
- Selenite => Hydrogen selenide. Hydrogen selenide + 3 NADP+ + 3 H2O <=> Selenite + 3 NADPH + 5 H+ (R03596, EC 1.8.1.9). Catalysed by thioredoxin reductase (NADPH): O3M_16885.
- Methylselenic acid => Methaneselenol. 2 NADPH + 2 H+ + Methylselenic acid <=> 2 NADP+ + 2 H2O + Methaneselenol (R09372, EC 1.8.1.9). Catalysed by thioredoxin reductase (NADPH): O3M_16885.

This pathway is Selenocompound metabolism - Escherichia coli O104:H4 2009EL-2050 (EAEC).
KEGG pathway esm00450
Class: Metabolism > Metabolism of other amino acids
